One subsystem of Path2Models BMID000000141954, a genome-scale metabolic model of Salmonella typhimurium (strain 4/74): 55 reactions and 87 genes.
The model assigns no subsystems; reactions are grouped by the KEGG pathway of their KEGG reaction, so a group may be only a fragment of its pathway. Arrows are two-way because the pipeline did not curate directions.

1. L-Glutamate:ammonia ligase (ADP-forming), EC 6.3.1.2
   H(+) + L-glutamine zwitterion + ADP + phosphate <-> NH4(+) + ATP + L-glutamate  (intracellular)
   Genes: STM474_4185 or STM474_1536 or MetaCyc_GH9O_4960_MONOMER

2. L-glutamate:NAD+ oxidoreductase (deaminating), EC 1.4.1.2, 1.4.1.3, 1.4.1.4
   H2O + NAD(+) + L-glutamate <-> H(+) + NADH(2-) + NH4(+) + 2-oxoglutarate  (intracellular)
   Genes: STM474_1815 or STM474_1303 or STM474_3490 or STM474_3491 or MetaCyc_GH9O_2041_MONOMER

3. L-Glutamate:NADP+ oxidoreductase (deaminating), EC 1.4.1.13, 1.4.1.2, 1.4.1.3, 1.4.1.4
   H2O + NADP(+) + L-glutamate <-> H(+) + NH4(+) + 2-oxoglutarate + NADPH  (intracellular)
   Genes: STM474_1815 or STM474_1303 or STM474_3490 or STM474_3491 or MetaCyc_GH9O_2041_MONOMER or MetaCyc_GH9O_4143_MONOMER or MetaCyc_GH9O_4144_MONOMER

4. N2-Acetyl-L-ornithine:2-oxoglutarate aminotransferase, EC 2.6.1.11
   2-oxoglutarate + N(2)-acetyl-L-ornithine zwitterion <-> 2-acetamido-5-oxopentanoate + L-glutamate  (intracellular)
   Genes: STM474_3635 or MetaCyc_GH9O_2037_MONOMER or MetaCyc_GH9O_4303_MONOMER

5. N-acetyl-L-glutamate-5-semialdehyde:NADP+ 5-oxidoreductase (phosphrylating), EC 1.2.1.38
   H(+) + N-acetyl-L-gamma-glutamyl phosphate(3-) + NADPH <-> 2-acetamido-5-oxopentanoate + NADP(+) + phosphate  (intracellular)
   Genes: STM474_4305 or MetaCyc_GH9O_5096_MONOMER

6. (S)-1-pyrroline-5-carboxylate:NADP+ oxidoreductase, EC 1.5.1.12
   2 H2O + (S)-1-pyrroline-5-carboxylate + NADP(+) <-> H(+) + NADPH + L-glutamate  (intracellular)
   Genes: STM474_1118 or MetaCyc_GH9O_2420_MONOMER

7. L-Glutamine amidohydrolase, EC 1.4.1.13, 1.4.7.1, 3.5.1.2, 3.5.1.38, 4.3.3.6, 6.3.5.4, 6.3.5.5
   H2O + L-glutamine zwitterion <-> NH4(+) + L-glutamate  (intracellular)
   Genes: STM474_1536 or STM474_4185 or MetaCyc_GH9O_81_MONOMER or MetaCyc_GH9O_82_MONOMER or MetaCyc_GH9O_1776_MONOMER or MetaCyc_GH9O_2859_MONOMER or MetaCyc_GH9O_4143_MONOMER or MetaCyc_GH9O_4144_MONOMER or MetaCyc_GH9O_4811_MONOMER

8. (S)-1-pyrroline-5-carboxylate:NAD+ oxidoreductase, EC 1.5.1.-, 1.5.1.12
   2 H2O + (S)-1-pyrroline-5-carboxylate + NAD(+) <-> H(+) + NADH(2-) + L-glutamate  (intracellular)
   Genes: STM474_1118

9. acetyl-CoA:L-glutamate N-acetyltransferase, EC 2.1.4.1, 2.3.1.1
   H(+) + CoA + N-acetyl-L-glutamate(2-) <-> acetyl-CoA(4-) + L-glutamate  (intracellular)
   Genes: STM474_3138 or MetaCyc_GH9O_3714_MONOMER

10. acetyl-CoA:putrescine N-acetyltransferase, EC 2.3.1.57
   H(+) + N-acetylputrescinium + CoA <-> putrescine + acetyl-CoA(4-)  (intracellular)
   Genes: STM474_1512 or MetaCyc_GH9O_1806_MONOMER

11. S-adenosylmethioninamine:putrescine 3-aminopropyltransferase, EC 2.5.1.16
   H(+) + spermidine(3+) + 5'-S-methyl-5'-thioadenosine <-> putrescine + S-adenosylmethioninaminium  (intracellular)
   Genes: STM474_0175 or MetaCyc_GH9O_204_MONOMER

12. S-adenosyl-L-methionine carboxy-lyase [(5-deoxy-5-adenosyl)(3-aminopropyl)methylsulfonium-forming], EC 4.1.1.50
   H(+) + S-adenosyl-L-methionine <-> CO(2) + S-adenosylmethioninaminium  (intracellular)
   Genes: STM474_0174 or MetaCyc_GH9O_203_MONOMER

13. S-adenosylmethioninamine:spermidine 3-aminopropyltransferase, EC 2.5.1.16, 2.5.1.22
   H(+) + 5'-S-methyl-5'-thioadenosine + spermine(4+) <-> spermidine(3+) + S-adenosylmethioninaminium  (intracellular)
   Genes: STM474_0175

14. ATP:carbamate phosphotransferase, EC 2.7.2.2
   2 H(+) + carbamoyl phosphate(2-) + ADP <-> CO(2) + NH4(+) + ATP  (intracellular)
   Genes: STM474_0553 or STM474_4663 or MetaCyc_GH9O_3025_MONOMER or MetaCyc_GH9O_5610_MONOMER

15. L-arginine carboxy-lyase (agmatine-forming), EC 4.1.1.19
   H(+) + L-argininium(1+) <-> CO(2) + agmatinium(2+)  (intracellular)
   Genes: STM474_3234 or STM474_4492 or MetaCyc_GH9O_3840_MONOMER

16. Agmatine amidinohydrolase, EC 3.5.3.11
   H2O + agmatinium(2+) <-> urea + putrescine  (intracellular)
   Genes: STM474_3225 or MetaCyc_GH9O_3828_MONOMER

17. L-ornithine carboxy-lyase (putrescine-forming), EC 4.1.1.17
   H(+) + L-ornithinium(1+) <-> putrescine + CO(2)  (intracellular)
   Genes: STM474_0722 or STM474_3262 or MetaCyc_GH9O_2833_MONOMER or MetaCyc_GH9O_3872_MONOMER

18. N2-succinyl-L-arginine iminohydrolase (decarboxylating), EC 2.6.1.69, 3.5.3.23
   2 H(+) + N(2)-(3-carboxylatopropionyl)-L-arginine(1-) + 2 H2O <-> N(2)-succinyl-L-ornithinate(1-) + CO(2) + 2 NH4(+)  (intracellular)
   Genes: STM474_1310 or MetaCyc_GH9O_2034_MONOMER

19. Carbon-dioxide:ammonia ligase (ADP-forming,carbamate-phosphorylating), EC 6.3.4.16
   3 H(+) + carbamoyl phosphate(2-) + 2 ADP + phosphate <-> CO(2) + NH4(+) + H2O + 2 ATP  (intracellular)
   Genes: STM474_0553 or STM474_4663 or MetaCyc_GH9O_81_MONOMER or MetaCyc_GH9O_82_MONOMER

20. L-Arginine:oxygen 2-oxidoreductase (decarboxylating), EC 1.13.12.1
   dioxygen + L-argininium(1+) <-> CO(2) + H2O + 4-guanidiniumylbutanamide(1+)  (intracellular)
   Genes: MetaCyc_GH9O_3840_MONOMER

21. R07415, EC 1.4.3.-
   gamma-L-glutamylputrescinium(1+) + H2O + dioxygen <-> gamma-glutamyl-gamma-aminobutyraldehyde + NH4(+) + hydrogen peroxide  (intracellular)
   Genes: STM474_3277

22. L-Arginine iminohydrolase, EC 3.5.3.15, 3.5.3.6
   H2O + L-argininium(1+) <-> NH4(+) + L-citrulline zwitterion  (intracellular)
   Genes: STM474_4664 or MetaCyc_GH9O_5611_MONOMER

23. L-Citrulline:L-aspartate ligase (AMP-forming), EC 6.3.4.5
   H(+) + diphosphate(3-) + AMP + (N(omega)-L-arginino)succinate(1-) <-> L-citrulline zwitterion + ATP + L-aspartate(1-)  (intracellular)
   Genes: STM474_3448 or MetaCyc_GH9O_4092_MONOMER

24. Carbamoyl-phosphate:L-ornithine carbamoyltransferase, EC 2.1.3.3
   H(+) + L-citrulline zwitterion + phosphate <-> L-ornithinium(1+) + carbamoyl phosphate(2-)  (intracellular)
   Genes: STM474_4662 or STM474_4666 or MetaCyc_GH9O_5608_MONOMER or MetaCyc_GH9O_5615_MONOMER

25. N2-Acetyl-L-ornithine amidohydrolase, EC 3.5.1.14, 3.5.1.16
   H2O + N(2)-acetyl-L-ornithine zwitterion <-> L-ornithinium(1+) + acetate  (intracellular)
   Genes: STM474_4304 or MetaCyc_GH9O_5095_MONOMER

26. N2-Acetyl-L-ornithine:L-glutamate N-acetyltransferase, EC 2.3.1.35
   L-ornithinium(1+) + N-acetyl-L-glutamate(2-) <-> N(2)-acetyl-L-ornithine zwitterion + L-glutamate  (intracellular)
   Genes: STM474_4304 or MetaCyc_GH9O_3714_MONOMER

27. N2-succinyl-L-ornithine:2-oxoglutarate 5-aminotransferase, EC 2.6.1.81
   N(2)-succinyl-L-ornithinate(1-) + 2-oxoglutarate <-> N-succinyl-L-glutamic 5-semialdehyde(2-) + L-glutamate  (intracellular)
   Genes: STM474_1307 or MetaCyc_GH9O_2037_MONOMER

28. N-succinyl-L-glutamate amidohydrolase, EC 3.5.1.96
   succinate(2-) + L-glutamate <-> N-(3-carboxylatopropanoyl)-L-glutamate(3-) + H2O  (intracellular)
   Genes: STM474_1311 or MetaCyc_GH9O_2033_MONOMER

29. N-succinyl-L-glutamate 5-semialdehyde:NAD+ oxidoreductase, EC 1.2.1.71
   2 H(+) + NADH(2-) + N-(3-carboxylatopropanoyl)-L-glutamate(3-) <-> N-succinyl-L-glutamic 5-semialdehyde(2-) + H2O + NAD(+)  (intracellular)
   Genes: STM474_1309 or MetaCyc_GH9O_2035_MONOMER

30. L-Proline:NAD+ 5-oxidoreductase, EC 1.5.1.2, 1.5.99.8
   H(+) + H(+) + NADH(2-) + (S)-1-pyrroline-5-carboxylate <-> L-proline + NAD(+)  (intracellular)
   Genes: STM474_0402 or STM474_1118

31. trans-4-Hydroxy-L-proline:NAD+ 5-oxidoreductase, EC 1.5.1.12, 1.5.1.2
   H(+) + H(+) + NADH(2-) + 1-pyrroline-3-hydroxy-5-carboxylate <-> NAD(+) + trans-4-hydroxy-L-proline zwitterion  (intracellular)
   Genes: STM474_0402

32. trans-4-Hydroxy-L-proline:NADP+ 5-oxidoreductase, EC 1.5.1.12, 1.5.1.2
   H(+) + H(+) + NADPH + 1-pyrroline-3-hydroxy-5-carboxylate <-> NADP(+) + trans-4-hydroxy-L-proline zwitterion  (intracellular)
   Genes: STM474_0402

33. trans-4-Hydroxy-L-proline:(acceptor) oxidoreductase, EC 1.5.-.-, 1.5.1.12, 1.5.99.8
   H(+) + FADH2 + 1-pyrroline-3-hydroxy-5-carboxylate <-> trans-4-hydroxy-L-proline zwitterion + FAD  (intracellular)
   Genes: STM474_0402

34. L-Proline:NADP+ 5-oxidoreductase, EC 1.5.1.2
   2 H(+) + (S)-1-pyrroline-5-carboxylate + NADPH <-> L-proline + NADP(+)  (intracellular)
   Genes: STM474_0402 or STM474_1118 or MetaCyc_GH9O_3197_MONOMER

35. L-1-Pyrroline-3-hydroxy-5-carboxylate:NADP+ oxidoreductase, EC 1.5.1.12
   2 H2O + NADP(+) + 1-pyrroline-3-hydroxy-5-carboxylate <-> H(+) + 4-hydroxy-L-glutamate(1-) + NADPH  (intracellular)
   Genes: STM474_1118

36. L-1-Pyrroline-3-hydroxy-5-carboxylate:NAD+ oxidoreductase, EC 1.5.1.-, 1.5.1.12
   2 H2O + NAD(+) + 1-pyrroline-3-hydroxy-5-carboxylate <-> H(+) + NADH(2-) + 4-hydroxy-L-glutamate(1-)  (intracellular)
   Genes: STM474_1118 or MetaCyc_GH9O_2420_MONOMER

37. L-erythro-4-Hydroxyglutamate:NAD+ oxidoreductase, EC 1.5.1.12, 1.5.99.8
   H2O + L-4-hydroxyglutamate semialdehyde + NAD(+) <-> 2 H(+) + NADH(2-) + 4-hydroxy-L-glutamate(1-)  (intracellular)
   Genes: STM474_1118

38. L-Glutamate 5-semialdehyde:NAD+ oxidoreductase, EC 1.5.1.12
   H2O + L-glutamic 5-semialdehyde zwitterion + NAD(+) <-> 2 H(+) + NADH(2-) + L-glutamate  (intracellular)
   Genes: STM474_1118

39. ATP:L-glutamate 5-phosphotransferase, EC 2.7.2.11
   ATP + L-glutamate <-> L-gamma-glutamyl phosphate(2-) + ADP  (intracellular)
   Genes: STM474_0337 or MetaCyc_GH9O_3272_MONOMER

40. L-glutamate-5-semialdehyde:NADP+ 5-oxidoreductase (phosphorylating), EC 1.2.1.41
   H(+) + L-gamma-glutamyl phosphate(2-) + NADPH <-> L-glutamic 5-semialdehyde zwitterion + NADP(+) + phosphate  (intracellular)
   Genes: STM474_0338 or MetaCyc_GH9O_3271_MONOMER

41. R03314
   H(+) + H2O + (S)-1-pyrroline-5-carboxylate <-> L-glutamic 5-semialdehyde zwitterion  (intracellular)

42. L-Ornithine:2-oxo-acid aminotransferase, EC 2.6.1.13
   L-ornithinium(1+) + 2-oxoglutarate <-> L-glutamic 5-semialdehyde zwitterion + L-glutamate  (intracellular)

43. putrescine:2-oxoglutarate aminotransferase, EC 2.6.1.29, 2.6.1.82
   putrescine + 2-oxoglutarate <-> 4-ammoniobutanal + L-glutamate  (intracellular)
   Genes: STM474_3372 or MetaCyc_GH9O_4006_MONOMER

44. 4-aminobutanal:NAD+ 1-oxidoreductase, EC 1.2.1.-, 1.2.1.19, 1.2.1.3
   H2O + 4-ammoniobutanal + NAD(+) <-> 2 H(+) + NADH(2-) + 4-aminobutanoate  (intracellular)
   Genes: STM474_1610 or MetaCyc_GH9O_1685_MONOMER

45. L-Arginine,NADPH:oxygen oxidoreductase (nitric-oxide-forming), EC 1.14.13.165, 1.14.13.39
   4 H2O + 2 L-citrulline zwitterion + 2 nitric oxide + 3 NADP(+) <-> H(+) + 4 dioxygen + 3 NADPH + 2 L-argininium(1+)  (intracellular)
   Genes: STM474_4664

46. 2-(Nomega-L-arginino)succinate arginine-lyase (fumarate-forming), EC 4.3.2.1
   L-argininium(1+) + fumarate(2-) <-> (N(omega)-L-arginino)succinate(1-)  (intracellular)
   Genes: STM474_4307 or MetaCyc_GH9O_5098_MONOMER

47. succinyl-CoA:L-arginine N2-succinyltransferase, EC 2.3.1.109
   H(+) + CoA + N(2)-(3-carboxylatopropionyl)-L-arginine(1-) <-> L-argininium(1+) + succinyl-CoA(5-)  (intracellular)
   Genes: STM474_1308

48. L-Arginine amidinohydrolase, EC 3.5.3.1
   H2O + L-argininium(1+) <-> L-ornithinium(1+) + urea  (intracellular)

49. L-proline:(acceptor) oxidoreductase, EC 1.5.99.8
   H(+) + AH2 + (S)-1-pyrroline-5-carboxylate <-> L-proline + an oxidized electron acceptor  (intracellular)
   Genes: STM474_1118 or STM474_0402 or MetaCyc_GH9O_2420_MONOMER

50. R00135, EC 3.4.11.5
   H2O + a peptide <-> L-proline + a peptide  (intracellular)
   Genes: STM474_1385

51. N-acetyl-L-citrulline amidohydrolase, EC 3.5.1.16, 3.5.1.-
   H2O + N-acetyl-L-citrullinate <-> L-citrulline zwitterion + acetate  (intracellular)
   Genes: STM474_4304 or MetaCyc_GH9O_5095_MONOMER

52. N-Acetylputrescine acetylhydrolase, EC 3.5.1.62
   putrescine + acetate <-> N-acetylputrescinium + H2O  (intracellular)
   Genes: STM474_1512

53. Creatinine iminohydrolase, EC 3.5.4.1, 3.5.4.21
   H(+) + creatinine + H2O <-> NH4(+) + N-methylhydantoin  (intracellular)
   Genes: STM474_3494

54. ATP:N-acetyl-L-glutamate 5-phosphotransferase, EC 2.7.2.8
   ATP + N-acetyl-L-glutamate(2-) <-> N-acetyl-L-gamma-glutamyl phosphate(3-) + ADP  (intracellular)
   Genes: STM474_4306 or MetaCyc_GH9O_5097_MONOMER

55. D-4-Hydroxy-2-oxoglutarate glyoxylate-lyase, EC 4.1.1.3, 4.1.2.14, 4.1.3.16
   pyruvate + glyoxylate <-> D-4-hydroxy-2-oxoglutarate  (intracellular)
   Genes: STM474_0057 or STM474_0058 or STM474_0059 or STM474_0791 or STM474_0792 or STM474_0793 or STM474_3511 or STM474_3513 or STM474_1916

Subsystem: Arginine and proline metabolism